Valine, leucine and isoleucine degradation in Lactiplantibacillus plantarum
Subsystem of Lactobacillus plantarum strain Nizo2757 (Tjmoutinho/Lactobacillus), a genome-scale metabolic model of Lactiplantibacillus plantarum. It holds 3 reactions and 1 gene.
The model file names no subsystems; reactions are grouped by the subsystem or pathway that their identifiers have in BiGG, VMH, KEGG or MetaCyc, so a group may be only a fragment of its pathway.

1. L-Isoleucine:2-oxoglutarate aminotransferase (rxn01575_c), EC 2.6.1.42
   2-Oxoglutarate + L-Isoleucine ⇌ L-Glutamate + 3MOP  (cytosol)
   Genes: 1590_._211_._peg_._2500

2. L-Valine:2-oxoglutarate aminotransferase (rxn00903_c), EC 2.6.1.42, 2.6.1.6
   2-Oxoglutarate + L-Valine ⇌ L-Glutamate + 3-Methyl-2-oxobutanoate  (cytosol)
   Genes: 1590_._211_._peg_._2500

3. L-Leucine:2-oxoglutarate aminotransferase (rxn00806_c), EC 2.6.1.42, 2.6.1.6, 2.6.1.67
   2-Oxoglutarate + L-Leucine ⇌ L-Glutamate + 4MOP  (cytosol)
   Genes: 1590_._211_._peg_._2500